Organism: Homo sapiens
Category: Metabolite Pathway / Metabolic

## Description
A triglyceride (TG, triacylglycerol, TAG, or triacylglyceride) is an ester derived from glycerol and three fatty acids. Triglycerides are the main constituents of body fat in humans and other animals, as well as vegetable fat. They are also present in the blood to enable the bidirectional transference of adipose fat and blood glucose from the liver, and are a major component of human skin oils. (Wikipedia) De novo biosynthesis of triglycerides is also known as the phosphatidic acid pathway, and it is mainly associated with the liver and adipose tissue. All membrane-localized enzymes are coloured dark green in the image. First, dihydroxyacetone phosphate (or glycerone phosphate) from glycolysis is used by the cytosolic enzyme glycerol-3-phosphate dehydrogenase [NAD(+)] to synthesize sn-glycerol 3-phosphate. Second, the mitochondrial outer membrane enzyme glycerol-3-phosphate acyltransferase esterifies an acyl-group to the sn-1 position of sn-glycerol 3-phosphate to form 1-acyl-sn-glycerol 3-phosphate (lysophosphatidic acid or LPA). The next three steps are localized to the endoplasmic reticulum membrane. The enzyme 1-acyl-sn-glycerol-3-phosphate acyltransferase converts LPA into phosphatidic acid (1,2-diacyl-sn-glycerol 3-phosphate) by esterifying an acyl-group to the sn-2 position of the glycerol backbone. Next, magnesium-dependent phosphatidate phosphatase catalyzes the conversion of phosphatidic acid into diacylglycerol. Last, the enzyme diacylglycerol O-acyltransferase synthesizes triacylglycerol from diacylglycerol and a fatty acyl-CoA.

## Proteins
Glycerol-3-phosphate acyltransferase 1, mitochondrial (GPAM, Q9HCL2); Glycerol-3-phosphate dehydrogenase [NAD(+)], cytoplasmic (GPD1, P21695); 1-acyl-sn-glycerol-3-phosphate acyltransferase alpha (AGPAT1, Q99943); Diacylglycerol O-acyltransferase 1 (DGAT1, O75907); Phosphatidate phosphatase LPIN1 (LPIN1, Q14693)

## Metabolites
Coenzyme A; DG(14:1(9Z)/24:0/0:0); Dihydroxyacetone phosphate; Docosahexaenoyl-CoA; Glycerol 3-phosphate; Hydrogen Ion; LPA(14:1(9Z)/0:0); Myristoleoyl-CoA; NAD; NADH; PA(14:1(9Z)/24:0); Phosphate; TG(14:1(9Z)/24:0/22:6(4Z,7Z,10Z,13Z,16Z,19Z)); Tetracosanoyl-CoA; Water

## Reactions and transport
1. NADH + Dihydroxyacetone phosphate + Hydrogen Ion => NAD + Glycerol 3-phosphate; enzyme: Glycerol-3-phosphate dehydrogenase [NAD(+)], cytoplasmic (GPD1)
2. Myristoleoyl-CoA + Glycerol 3-phosphate => Coenzyme A + LPA(14:1(9Z)/0:0); enzyme: Glycerol-3-phosphate acyltransferase 1, mitochondrial (GPAM)
3. Tetracosanoyl-CoA + LPA(14:1(9Z)/0:0) => Coenzyme A + PA(14:1(9Z)/24:0); enzyme: 1-acyl-sn-glycerol-3-phosphate acyltransferase alpha (AGPAT1)
4. Water + PA(14:1(9Z)/24:0) => DG(14:1(9Z)/24:0/0:0) + Phosphate; enzyme: Phosphatidate phosphatase LPIN1 (LPIN1)
5. DG(14:1(9Z)/24:0/0:0) + Docosahexaenoyl-CoA => Coenzyme A + TG(14:1(9Z)/24:0/22:6(4Z,7Z,10Z,13Z,16Z,19Z)); enzyme: Diacylglycerol O-acyltransferase 1 (DGAT1)

## Linked pathways
Glycolysis via Dihydroxyacetone phosphate

## References
PMID 18238778, PMID 21873652, PMID 16214399, PMID 8944226, PMID 24549054, PMID 7772607, PMID 14702039, PMID 17974005

Pathway: De Novo Triacylglycerol Biosynthesis TG(14:1(9Z)/24:0/22:6(4Z,7Z,10Z,13Z,16Z,19Z)) (SMP0020778, PW021653)